Starch and sucrose metabolism in Escherichia coli P0304816 3
Subsystem of AGORA2 Escherichia coli P0304816 3, a genome-scale metabolic model of Escherichia coli P0304816 3, version 2.01. It holds 20 reactions and 14 genes.

reaction | equation | compartment | EC | gene rule | PMID
Amylomaltase (maltotriose) | Maltose + maltotriose → D-glucose + Maltotetraose | cytosol | 2.4.1.25 | ECP03048163_RS18800 | -
Maltose phosphorylase | Maltose + phosphate ⇌ beta D-Glucose 1-phosphate + D-glucose | cytosol | 2.4.1.8 | ECP03048163_RS07925 and ECP03048163_RS07925 | -
alpha,alpha-Trehalose:orthophosphate beta-D-glucosyltransferase | phosphate + Trehalose ⇌ beta D-Glucose 1-phosphate + D-glucose | cytosol | 2.4.1.64 | ECP03048163_RS07925 and ECP03048163_RS07925 | -
Amylomaltase (maltotetraose) | Maltose + Maltotetraose → D-glucose + maltopentaose | cytosol | 2.4.1.25 | ECP03048163_RS18800 | -
Amylomaltase (maltopentaose) | Maltose + maltopentaose → D-glucose + Maltohexaose | cytosol | 2.4.1.25 | ECP03048163_RS18800 | -
Amylomaltase (maltohexaose) | Maltose + Maltohexaose → D-glucose + maltoheptaose | cytosol | 2.4.1.25 | ECP03048163_RS18800 | -
Maltodextrin phosphorylase (maltoheptaose) | maltoheptaose + phosphate ⇌ D-Glucose 1-phosphate + Maltohexaose | cytosol | 2.4.1.1 | ECP03048163_RS18805 | -
Maltodextrin phosphorylase (maltopentaose) | maltopentaose + phosphate ⇌ D-Glucose 1-phosphate + Maltotetraose | cytosol | 2.4.1.1 | ECP03048163_RS18805 | -
Maltodextrin phosphorylase (maltohexaose) | Maltohexaose + phosphate ⇌ D-Glucose 1-phosphate + maltopentaose | cytosol | 2.4.1.1 | ECP03048163_RS18805 | -
1,4-beta-D-Glucan glucohydrolase, reversible | cellobiose + H2O ⇌ 2 beta D-glucose | cytosol | 3.2.1.21 | ECP03048163_RS12040 | -
glycogen synthase (ADPGlc) | ADP alpha-D-glucoside(2-) → ADP + Glycogen + H+ | cytosol | 2.4.1.21 | ECP03048163_RS18875 | -
glycogen phosphorylase | Glycogen + phosphate → D-Glucose 1-phosphate | cytosol | - | ECP03048163_RS18805 or ECP03048163_RS18870 | -
Alpha-Glucosidase | H2O + Maltose → 2 D-glucose | cytosol | 3.2.1.20 | ECP03048163_RS02075 | -
maltose-6-phosphate hydrolase | H2O + Maltose 6-phosphate → D-Glucose 6-phosphate + D-glucose | cytosol | 3.2.1.122 | - | -
alpha,alpha-trehalose-phosphate synthase (UDP-forming) | D-Glucose 6-phosphate + UDPglucose → H+ + alpha,alpha-Trehalose 6-phosphate + UDP | cytosol | 2.4.1.15 | ECP03048163_RS09030 | -
trehalose-6-phosphate hydrolase | H2O + alpha,alpha-Trehalose 6-phosphate → D-Glucose 6-phosphate + D-glucose | cytosol | 3.2.1.93 | ECP03048163_RS23230 | -
trehalose-phosphatase | H2O + alpha,alpha-Trehalose 6-phosphate → phosphate + Trehalose | cytosol | 3.1.3.12 | ECP03048163_RS09035 | -
Alpha, Alpha-Trehalase | H2O + Trehalose → 2 D-glucose | cytosol | 3.2.1.28 | ECP03048163_RS07160 or ECP03048163_RS19340 | -
maltose O-acetyltransferase | Acetyl-CoA + Maltose ⇌ Acetyl-maltose + CoA | cytosol | 2.3.1.79 | ECP03048163_RS02375 | -
UDPglucose Pyrophosphohydrolase | H2O + UDPglucose → D-Glucose 1-phosphate + 2 H+ + UMP | cytosol | 3.6.1.45, 3.6.1.8, 3.6.1.9 | ECP03048163_RS02485 | -